# Metabolic pathways - Paracoccus fistulariae (part 3 of 6)
KEGG pathway pfis01100
Organism: Paracoccus fistulariae (Prokaryotes > Bacteria > Alphaproteobacteria > Paracoccus)
The steps and any description are KEGG's general ones. This genome's genes are matched to them by orthology.
Only part of this genome's gene assignments is listed here.

[Formaldehyde assimilation, serine pathway (module M00346, partly present)]
4. D-Glycerate <=> 2-Phospho-D-glycerate. D-Glycerate + ATP <=> 2-Phospho-D-glycerate + ADP (R08572, EC 2.7.1.165). Catalysed by glycerate 2-kinase: JHX87_16060.
5. 2-Phospho-D-glycerate <=> Phosphoenolpyruvate. Reaction R00658 (eno), as in step 9 of module M00001.
6. Phosphoenolpyruvate <=> Oxaloacetate. Reaction R00345.
7. Oxaloacetate <=> (S)-Malate. Reaction R00342 (mdh), as in step 7 of module M00011.
8. (S)-Malate <=> L-Malyl-CoA. Reaction R01256.
9. L-Malyl-CoA <=> Glyoxylate. Reaction R00473 (JHX87_05090), as in step 10 of module M00373.
10. Glyoxylate <=> Glycine. Reaction R00588 (JHX87_04035, JHX87_09555), as in step 2 of module M00346.

[Cobalamin biosynthesis, aerobic, uroporphyrinogen III => precorrin 2 => cobyrinate a,c-diamide (module M00925, partly present)]
1. Uroporphyrinogen III <=> Precorrin 2. 2 S-Adenosyl-L-methionine + Uroporphyrinogen III <=> 2 S-Adenosyl-L-homocysteine + Precorrin 2 (R03194, EC 2.1.1.107). Catalysed by uroporphyrin-III C-methyltransferase: cobA (JHX87_13665).
2. Precorrin 2 <=> Precorrin 3A. Reaction R03948.
3. Precorrin 3A <=> Precorrin 3B. Precorrin 3A + Oxygen + NADH + H+ <=> Precorrin 3B + NAD+ + H2O (R05217, EC 1.14.13.83). Catalysed by precorrin-3B synthase: cobG (JHX87_03500).
4. Precorrin 3B <=> Precorrin 4. S-Adenosyl-L-methionine + Precorrin 3B <=> S-Adenosyl-L-homocysteine + Precorrin 4 (R05180, EC 2.1.1.131). Catalysed by precorrin-3B C17-methyltransferase / cobalt-factor III methyltransferase: cobJ (JHX87_03485).
5. Precorrin 4 <=> Precorrin 5. S-Adenosyl-L-methionine + Precorrin 4 <=> S-Adenosyl-L-homocysteine + Precorrin 5 (R05181, EC 2.1.1.133). Catalysed by precorrin-4/cobalt-precorrin-4 C11-methyltransferase: cobM (JHX87_03465).
6. Precorrin 5 <=> Precorrin 6X. Precorrin 6X + Acetate + S-Adenosyl-L-homocysteine <=> Precorrin 5 + S-Adenosyl-L-methionine + H2O (R05219, EC 2.1.1.152). Catalysed by precorrin-6A synthase: JHX87_03450.
7. Precorrin 6X <=> Precorrin 6Y. Reaction R05150.
8. Precorrin 6Y <=> Precorrin 8X. 2 S-Adenosyl-L-methionine + Precorrin 6Y <=> 2 S-Adenosyl-L-homocysteine + Precorrin 8X + CO2 (R05149, EC 2.1.1.132). Catalysed by precorrin-6B C5,15-methyltransferase / cobalt-precorrin-6B C5,C15-methyltransferase: cbiE (JHX87_03475).
9. Precorrin 8X <=> Hydrogenobyrinate. Reaction R05177.
10. Hydrogenobyrinate <=> Hydrogenobyrinate a,c diamide. Reaction R05224.
11. Hydrogenobyrinate a,c diamide <=> Cob(II)yrinate a,c diamide. Hydrogenobyrinate a,c diamide + Cobalt ion + ATP + H2O <=> Cob(II)yrinate a,c diamide + Orthophosphate + ADP + H+ (R05227, EC 6.6.1.2). Catalysed by cobaltochelatase CobN: cobN (JHX87_03505); cobaltochelatase CobS: cobS (JHX87_16105); cobaltochelatase CobT: cobT (JHX87_07545).

[Histidine biosynthesis, PRPP => histidine (module M00026, partly present)]
1. 5-Phospho-alpha-D-ribose 1-diphosphate <=> 1-(5-Phospho-D-ribosyl)-ATP. Reaction R01071.
2. 1-(5-Phospho-D-ribosyl)-ATP <=> Phosphoribosyl-AMP. Reaction R04035.
3. Phosphoribosyl-AMP <=> 5-(5-Phospho-D-ribosylaminoformimino)-1-(5-phosphoribosyl)-imidazole-4-carboxamide. Phosphoribosyl-AMP + H2O <=> 5-(5-Phospho-D-ribosylaminoformimino)-1-(5-phosphoribosyl)-imidazole-4-carboxamide (R04037, EC 3.5.4.19). Catalysed by phosphoribosyl-AMP cyclohydrolase: hisI (JHX87_03315).
4. 5-(5-Phospho-D-ribosylaminoformimino)-1-(5-phosphoribosyl)-imidazole-4-carboxamide <=> N-(5'-Phospho-D-1'-ribulosylformimino)-5-amino-1-(5''-phospho-D-ribosyl)-4-imidazolecarboxamide (R04640, EC 5.3.1.16). Catalysed by phosphoribosylformimino-5-aminoimidazole carboxamide ribotide isomerase: hisA (JHX87_01180).
5. N-(5'-Phospho-D-1'-ribulosylformimino)-5-amino-1-(5''-phospho-D-ribosyl)-4-imidazolecarboxamide <=> D-erythro-1-(Imidazol-4-yl)glycerol 3-phosphate. N-(5'-Phospho-D-1'-ribulosylformimino)-5-amino-1-(5''-phospho-D-ribosyl)-4-imidazolecarboxamide + L-Glutamine <=> D-erythro-1-(Imidazol-4-yl)glycerol 3-phosphate + 1-(5'-Phosphoribosyl)-5-amino-4-imidazolecarboxamide + L-Glutamate (R04558, EC 4.3.2.10). Catalysed by imidazole glycerol-phosphate synthase subunit HisF: hisF (JHX87_03710); imidazole glycerol-phosphate synthase subunit HisH: hisH (JHX87_04425).
6. D-erythro-1-(Imidazol-4-yl)glycerol 3-phosphate <=> 3-(Imidazol-4-yl)-2-oxopropyl phosphate. D-erythro-1-(Imidazol-4-yl)glycerol 3-phosphate <=> 3-(Imidazol-4-yl)-2-oxopropyl phosphate + H2O (R03457, EC 4.2.1.19). Catalysed by imidazoleglycerol-phosphate dehydratase: hisB (JHX87_04420).
7. 3-(Imidazol-4-yl)-2-oxopropyl phosphate <=> L-Histidinol phosphate. Reaction R03243.
8. L-Histidinol phosphate <=> L-Histidinol. Reaction R03013.
9. L-Histidinol <=> L-Histidinal. L-Histidinol + NAD+ <=> L-Histidinal + NADH + H+ (R03012, EC 1.1.1.23). Catalysed by histidinol dehydrogenase: hisD (JHX87_17080).
10. L-Histidinal <=> L-Histidine. L-Histidinal + H2O + NAD+ <=> L-Histidine + NADH + H+ (R01163, EC 1.1.1.23). Catalysed by histidinol dehydrogenase: hisD.

[KDO2-lipid A biosynthesis, Raetz pathway, LpxL-LpxM type (module M00060, partly present)]
1. UDP-N-acetyl-alpha-D-glucosamine <=> UDP-3-O-(3-hydroxytetradecanoyl)-N-acetylglucosamine. (3R)-3-Hydroxytetradecanoyl-[acyl-carrier protein] + UDP-N-acetyl-alpha-D-glucosamine <=> Acyl-carrier protein + UDP-3-O-(3-hydroxytetradecanoyl)-N-acetylglucosamine (R04567, EC 2.3.1.129). Catalysed by UDP-N-acetylglucosamine acyltransferase: lpxA (JHX87_02510).
2. UDP-3-O-(3-hydroxytetradecanoyl)-N-acetylglucosamine <=> UDP-3-O-(3-hydroxytetradecanoyl)-D-glucosamine. Reaction R04587.
3. UDP-3-O-(3-hydroxytetradecanoyl)-D-glucosamine <=> UDP-2,3-bis(3-hydroxytetradecanoyl)glucosamine. Reaction R04550.
4. UDP-2,3-bis(3-hydroxytetradecanoyl)glucosamine <=> Lipid X. UDP-2,3-bis(3-hydroxytetradecanoyl)glucosamine + H2O <=> UMP + Lipid X (R04549, EC 3.6.1.54). Catalysed by UDP-2,3-diacylglucosamine hydrolase: lpxI (JHX87_02515).
5. UDP-2,3-bis(3-hydroxytetradecanoyl)glucosamine + Lipid X <=> Lipid A disaccharide. UDP-2,3-bis(3-hydroxytetradecanoyl)glucosamine + Lipid X <=> UDP + Lipid A disaccharide (R04606, EC 2.4.1.182). Catalysed by lipid-A-disaccharide synthase: lpxB (JHX87_02520).
6. Lipid A disaccharide <=> 2,3,2'3'-Tetrakis(3-hydroxytetradecanoyl)-D-glucosaminyl-1,6-beta-D-glucosamine 1,4'-bisphosphate. ATP + Lipid A disaccharide <=> ADP + 2,3,2'3'-Tetrakis(3-hydroxytetradecanoyl)-D-glucosaminyl-1,6-beta-D-glucosamine 1,4'-bisphosphate (R04657, EC 2.7.1.130). Catalysed by tetraacyldisaccharide 4'-kinase: JHX87_07730.
7. 2,3,2'3'-Tetrakis(3-hydroxytetradecanoyl)-D-glucosaminyl-1,6-beta-D-glucosamine 1,4'-bisphosphate <=> 3-Deoxy-D-manno-octulosonyl-lipid IV(A). 2,3,2'3'-Tetrakis(3-hydroxytetradecanoyl)-D-glucosaminyl-1,6-beta-D-glucosamine 1,4'-bisphosphate + CMP-3-deoxy-D-manno-octulosonate <=> 3-Deoxy-D-manno-octulosonyl-lipid IV(A) + CMP (R04658, EC 2.4.99.12). Catalysed by 3-deoxy-D-manno-octulosonic-acid transferase: JHX87_07570.
8. 3-Deoxy-D-manno-octulosonyl-lipid IV(A) <=> KDO2-lipid IVA. 3-Deoxy-D-manno-octulosonyl-lipid IV(A) + CMP-3-deoxy-D-manno-octulosonate <=> KDO2-lipid IVA + CMP (R05074, EC 2.4.99.13). Catalysed by 3-deoxy-D-manno-octulosonic-acid transferase: JHX87_07570.
9. KDO2-lipid IVA <=> Lauroyl-KDO2-lipid IV(A). Reaction R05146.
10. Lauroyl-KDO2-lipid IV(A) <=> KDO2-lipid A. Reaction R05075.

[Arginine biosynthesis, glutamate => acetylcitrulline => arginine (module M00845, partly present)]
1. L-Glutamate <=> N-Acetyl-L-glutamate. Reaction R00259 (argJ), as in step 1 of module M00028.
2. N-Acetyl-L-glutamate <=> N-Acetyl-L-glutamate 5-phosphate. Reaction R02649 (argB), as in step 2 of module M00028.
3. N-Acetyl-L-glutamate 5-phosphate <=> N-Acetyl-L-glutamate 5-semialdehyde. Reaction R03443 (argC), as in step 3 of module M00028.
4. N-Acetyl-L-glutamate 5-semialdehyde <=> N-Acetylornithine. Reaction R02283 (JHX87_15185), as in step 4 of module M00028.
5. N-Acetylornithine + Carbamoyl phosphate <=> N-Acetyl-L-citrulline. Reaction R07245.
6. N-Acetyl-L-citrulline <=> L-Citrulline. N-Acetyl-L-citrulline + H2O <=> Acetate + L-Citrulline (R09107, EC 3.5.1.16). Catalysed by acetylornithine deacetylase: argE.
7. L-Citrulline + L-Aspartate <=> N-(L-Arginino)succinate. Reaction R01954.
8. N-(L-Arginino)succinate <=> L-Arginine + Fumarate. N-(L-Arginino)succinate <=> Fumarate + L-Arginine (R01086, EC 4.3.2.1). Catalysed by argininosuccinate lyase: argH (JHX87_14295).

[Heme biosynthesis, animals and fungi, glycine => heme (module M00868, partly present)]
1. Glycine <=> 5-Aminolevulinate. Succinyl-CoA + Glycine <=> 5-Aminolevulinate + CoA + CO2 (R00830, EC 2.3.1.37). Catalysed by 5-aminolevulinate synthase: hemA (JHX87_05620).
2. 5-Aminolevulinate <=> Porphobilinogen. 2 5-Aminolevulinate <=> Porphobilinogen + 2 H2O (R00036, EC 4.2.1.24). Catalysed by porphobilinogen synthase: hemB (JHX87_04590).
3. Porphobilinogen <=> Hydroxymethylbilane. 4 Porphobilinogen + H2O <=> Hydroxymethylbilane + 4 Ammonia (R00084, EC 2.5.1.61). Catalysed by hydroxymethylbilane synthase: hemC (JHX87_00860).
4. Hydroxymethylbilane <=> Uroporphyrinogen III. Hydroxymethylbilane <=> Uroporphyrinogen III + H2O (R03165, EC 4.2.1.75). Catalysed by uroporphyrinogen-III synthase: JHX87_07695.
5. Uroporphyrinogen III <=> Coproporphyrinogen III. Reaction R03197.
6. Coproporphyrinogen III <=> Protoporphyrinogen IX. Coproporphyrinogen III + Oxygen <=> Protoporphyrinogen IX + 2 CO2 + 2 H2O (R03220, EC 1.3.3.3). Catalysed by coproporphyrinogen III oxidase: hemF (JHX87_00835).
7. Protoporphyrinogen IX <=> Protoporphyrin. Reaction R03222.
8. Protoporphyrin <=> Heme. Reaction R00310.

[Pyrimidine ribonucleotide biosynthesis, UMP => UDP/UTP,CDP/CTP (module M00052, partly present)]
1. UMP <=> UDP. Reaction R00158.
2. UDP <=> UTP. ATP + UDP <=> ADP + UTP (R00156, EC 2.7.4.6). Catalysed by nucleoside-diphosphate kinase: ndk.
3. UTP <=> CTP. ATP + UTP + Ammonia <=> ADP + Orthophosphate + CTP (R00571, EC 6.3.4.2). Catalysed by CTP synthase: JHX87_14815. Alternatively: ATP + UTP + L-Glutamine + H2O <=> ADP + Orthophosphate + CTP + L-Glutamate (R00573, EC 6.3.4.2). Catalysed by CTP synthase: JHX87_14815.
4. CTP <=> CDP. ATP + CDP <=> ADP + CTP (R00570, EC 2.7.4.6). Catalysed by nucleoside-diphosphate kinase: ndk.

[Tyrosine degradation, tyrosine => homogentisate (module M00044, partly present)]
1. L-Tyrosine <=> 3-(4-Hydroxyphenyl)pyruvate. L-Tyrosine + 2-Oxoglutarate <=> 3-(4-Hydroxyphenyl)pyruvate + L-Glutamate (R00734, EC 2.6.1.1). Catalysed by aspartate aminotransferase: JHX87_13495.
2. 3-(4-Hydroxyphenyl)pyruvate <=> Homogentisate. 3-(4-Hydroxyphenyl)pyruvate + Oxygen <=> Homogentisate + CO2 (R02521, EC 1.13.11.27). Catalysed by 4-hydroxyphenylpyruvate dioxygenase: hppD (JHX87_15880).
3. Homogentisate <=> 4-Maleylacetoacetate. Reaction R02519.
4. 4-Maleylacetoacetate <=> 4-Fumarylacetoacetate (R03181, EC 5.2.1.2). Catalysed by maleylacetoacetate isomerase: maiA (JHX87_15910).
5. 4-Fumarylacetoacetate <=> Acetoacetate + Fumarate. Acetoacetate + Fumarate <=> 4-Fumarylacetoacetate + H2O (R01364, EC 3.7.1.2). Catalysed by fumarylacetoacetase: fahA (JHX87_15915).

[Galactonate degradation, De Ley-Doudoroff pathway, galactonate => glycerate-3P (module M00552, partly present)]
1. D-Galactonate <=> 2-Dehydro-3-deoxy-D-galactonate. Reaction R03033.
2. 2-Dehydro-3-deoxy-D-galactonate <=> 2-Dehydro-3-deoxy-6-phospho-D-galactonate. ATP + 2-Dehydro-3-deoxy-D-galactonate <=> ADP + 2-Dehydro-3-deoxy-6-phospho-D-galactonate (R03387, EC 2.7.1.58). Catalysed by 2-dehydro-3-deoxygalactonokinase: JHX87_04100, JHX87_06695.
3. 2-Dehydro-3-deoxy-6-phospho-D-galactonate <=> D-Glyceraldehyde 3-phosphate. 2-Dehydro-3-deoxy-6-phospho-D-galactonate <=> Pyruvate + D-Glyceraldehyde 3-phosphate (R01064, EC 4.1.2.21). Catalysed by 2-dehydro-3-deoxyphosphogalactonate aldolase: JHX87_06690.
4. D-Glyceraldehyde 3-phosphate <=> 3-Phospho-D-glyceroyl phosphate. Reaction R01061 (gap), as in step 6 of module M00001.
5. 3-Phospho-D-glyceroyl phosphate <=> 3-Phospho-D-glycerate. Reaction R01512 (JHX87_05305), as in step 7 of module M00001.

[Betaine degradation, bacteria, betaine => pyruvate (module M00975, partly present)]
1. Betaine <=> N,N-Dimethylglycine. Reaction R13016.
2. N,N-Dimethylglycine <=> Sarcosine. Reaction R01564 or R01565 or R13028.
3. Sarcosine <=> Glycine. Sarcosine + H2O + Oxygen <=> Glycine + Formaldehyde + Hydrogen peroxide (R00610, EC 1.5.3.1). Catalysed by sarcosine oxidase, subunit beta: JHX87_07920; sarcosine oxidase, subunit delta: JHX87_07905; sarcosine oxidase, subunit gamma: JHX87_07895. Alternatively: Sarcosine + Tetrahydrofolate + Oxygen <=> Glycine + 5,10-Methylenetetrahydrofolate + Hydrogen peroxide (R12967, EC 1.5.3.24). Catalysed by sarcosine oxidase, subunit beta: JHX87_07920; sarcosine oxidase, subunit delta: JHX87_07905; sarcosine oxidase, subunit gamma: JHX87_07895.
4. Glycine <=> L-Serine. Reaction R00945 (JHX87_05710), as in step 1 of module M00346.
5. L-Serine <=> Pyruvate. L-Serine <=> Pyruvate + Ammonia (R00220, EC 4.3.1.17). Catalysed by L-serine dehydratase: JHX87_04930.

[Ornithine-ammonia cycle (module M00978, partly present)]
1. Ammonia <=> L-Glutamine. ATP + L-Glutamate + Ammonia <=> ADP + Orthophosphate + L-Glutamine (R00253, EC 6.3.1.2). Catalysed by glutamine synthetase: JHX87_04755, glnA (JHX87_05820), JHX87_05905.
2. L-Glutamine <=> Carbamoyl phosphate. 2 ATP + L-Glutamine + HCO3- + H2O <=> 2 ADP + Orthophosphate + L-Glutamate + Carbamoyl phosphate (R00575, EC 6.3.5.5). Catalysed by carbamoyl-phosphate synthase large subunit: carB (JHX87_13085); carbamoyl-phosphate synthase small subunit: carA (JHX87_07415).
3. Carbamoyl phosphate <=> L-Citrulline. Carbamoyl phosphate + L-Ornithine <=> Orthophosphate + L-Citrulline (R01398, EC 2.1.3.3). Catalysed by ornithine carbamoyltransferase: argF (JHX87_15190).
4. L-Citrulline <=> N-(L-Arginino)succinate. Reaction R01954.
5. N-(L-Arginino)succinate <=> L-Arginine. Reaction R01086 (argH), as in step 8 of module M00845.
6. L-Arginine <=> CO2 + Ammonia. Reaction R13308.

[C1-unit interconversion, prokaryotes (module M00140, partly present)]
1. Tetrahydrofolate <=> 5,10-Methylenetetrahydrofolate. Reaction R00945 (JHX87_05710), as in step 1 of module M00346.
2. 5,10-Methylenetetrahydrofolate <=> 5,10-Methenyltetrahydrofolate. 5,10-Methylenetetrahydrofolate + NADP+ <=> 5,10-Methenyltetrahydrofolate + NADPH (R01220, EC 1.5.1.5). Catalysed by methylenetetrahydrofolate dehydrogenase (NADP+) / methenyltetrahydrofolate cyclohydrolase: folD (JHX87_09115).
3. 5,10-Methenyltetrahydrofolate <=> 10-Formyltetrahydrofolate. 5,10-Methenyltetrahydrofolate + H2O <=> 10-Formyltetrahydrofolate + H+ (R01655, EC 3.5.4.9). Catalysed by methylenetetrahydrofolate dehydrogenase (NADP+) / methenyltetrahydrofolate cyclohydrolase: folD.
4. 10-Formyltetrahydrofolate <=> Tetrahydrofolate. Reaction R00943.

[Isoleucine biosynthesis, pyruvate => 2-oxobutanoate (module M00535, partly present)]
1. Pyruvate <=> (R)-2-Methylmalate. Reaction R07399.
2. (R)-2-Methylmalate <=> 2-Methylmaleate. (R)-2-Methylmalate <=> 2-Methylmaleate + H2O (R03896, EC 4.2.1.35). Catalysed by 3-isopropylmalate/(R)-2-methylmalate dehydratase large subunit: leuC; 3-isopropylmalate/(R)-2-methylmalate dehydratase small subunit: leuD.
3. 2-Methylmaleate <=> D-erythro-3-Methylmalate. 2-Methylmaleate + H2O <=> D-erythro-3-Methylmalate (R03898, EC 4.2.1.35). Catalysed by 3-isopropylmalate/(R)-2-methylmalate dehydratase large subunit: leuC; 3-isopropylmalate/(R)-2-methylmalate dehydratase small subunit: leuD.
4. D-erythro-3-Methylmalate <=> 2-Oxobutanoate. 2-Oxobutanoate + CO2 + NADH + H+ <=> D-erythro-3-Methylmalate + NAD+ (R00994, EC 1.1.1.85). Catalysed by 3-isopropylmalate dehydrogenase: leuB.

[Fatty acid biosynthesis, initiation (module M00082, partly present)]
1. Acetyl-CoA <=> Malonyl-CoA. ATP + Acetyl-CoA + HCO3- <=> ADP + Orthophosphate + Malonyl-CoA (R00742, EC 6.4.1.2). Catalysed by acetyl-CoA carboxylase, biotin carboxylase subunit: accC (JHX87_03725), JHX87_06820; acetyl-CoA carboxylase carboxyl transferase subunit alpha: JHX87_14345; acetyl-CoA carboxylase carboxyl transferase subunit beta: JHX87_16485; acetyl-CoA carboxylase biotin carboxyl carrier protein: accB (JHX87_03720), JHX87_06825; acetyl-CoA/propionyl-CoA/long-chain acyl-CoA carboxylase, biotin carboxylase, biotin carboxyl carrier protein: JHX87_09650.
2. Malonyl-CoA <=> Malonyl-[acyl-carrier protein]. Malonyl-CoA + Acyl-carrier protein <=> CoA + Malonyl-[acyl-carrier protein] (R01626, EC 2.3.1.39). Catalysed by [acyl-carrier-protein] S-malonyltransferase: fabD (JHX87_09875).
3. From the substrate of step 1: Acetyl-CoA <=> Acetyl-[acyl-carrier protein]. Reaction R01624.
4. Acetyl-[acyl-carrier protein] + Malonyl-[acyl-carrier protein] <=> Acetoacetyl-[acp]. Reaction R04355 (fabB, fabF), as in step 1 of module M00083.

[UDP-MurNAc biosynthesis, anhMurNAc => UDP-MurNAc (module M00996, partly present)]
1. 1,6-Anhydro-N-acetyl-beta-muramate <=> N-Acetylmuramic acid 6-phosphate. ATP + 1,6-Anhydro-N-acetyl-beta-muramate + H2O <=> ADP + N-Acetylmuramic acid 6-phosphate (R12755, EC 2.7.1.170). Catalysed by anhydro-N-acetylmuramic acid kinase: JHX87_17270.
2. N-Acetylmuramic acid 6-phosphate <=> N-Acetylmuramate. Reaction R11785.
3. N-Acetylmuramate <=> N-Acetylmuramic acid alpha-1-phosphate. N-Acetylmuramate + ATP <=> N-Acetylmuramic acid alpha-1-phosphate + ADP (R11024, EC 2.7.1.221). Catalysed by N-acetylmuramate 1-kinase: tsaE (JHX87_11905).
4. N-Acetylmuramic acid alpha-1-phosphate <=> UDP-N-acetylmuramate. N-Acetylmuramic acid alpha-1-phosphate + UTP <=> UDP-N-acetylmuramate + Diphosphate (R11025, EC 2.7.7.99). Catalysed by N-acetyl-alpha-D-muramate 1-phosphate uridylyltransferase: JHX87_11910.

[C10-C20 isoprenoid biosynthesis, bacteria (module M00364, partly present)]
1. Dimethylallyl diphosphate + Isopentenyl diphosphate <=> Geranyl diphosphate. Dimethylallyl diphosphate + Isopentenyl diphosphate <=> Diphosphate + Geranyl diphosphate (R01658, EC 2.5.1.1). Catalysed by farnesyl diphosphate synthase: JHX87_09495.
2. Geranyl diphosphate + Isopentenyl diphosphate <=> trans,trans-Farnesyl diphosphate. Geranyl diphosphate + Isopentenyl diphosphate <=> Diphosphate + trans,trans-Farnesyl diphosphate (R02003, EC 2.5.1.10). Catalysed by farnesyl diphosphate synthase: JHX87_09495.
3. trans,trans-Farnesyl diphosphate + Isopentenyl diphosphate <=> Geranylgeranyl diphosphate. Reaction R02061.

[GABA biosynthesis, eukaryotes, putrescine => GABA (module M00135, partly present)]
1. Putrescine <=> N-Acetylputrescine. Reaction R01156.
2. N-Acetylputrescine <=> N4-Acetylaminobutanal. N-Acetylputrescine + H2O + Oxygen <=> N4-Acetylaminobutanal + Ammonia + Hydrogen peroxide (R04025, EC 1.4.3.4). Catalysed by monoamine oxidase: JHX87_14490.
3. N4-Acetylaminobutanal <=> 4-Acetamidobutanoate. N4-Acetylaminobutanal + NAD+ + H2O <=> 4-Acetamidobutanoate + NADH + H+ (R05050, EC 1.2.1.3). Catalysed by aldehyde dehydrogenase (NAD+): JHX87_02985, JHX87_13230, JHX87_15040.
4. 4-Acetamidobutanoate <=> 4-Aminobutanoate. Reaction R01987.

[CMP-KDO biosynthesis, ribulose-5P => CMP-KDO (module M00063, partly present)]
1. D-Ribulose 5-phosphate <=> D-Arabinose 5-phosphate. Reaction R01530.
2. D-Arabinose 5-phosphate <=> 3-Deoxy-D-manno-octulosonate 8-phosphate. 3-Deoxy-D-manno-octulosonate 8-phosphate + Orthophosphate <=> Phosphoenolpyruvate + D-Arabinose 5-phosphate + H2O (R03254, EC 2.5.1.55). Catalysed by 2-dehydro-3-deoxyphosphooctonate aldolase (KDO 8-P synthase): kdsA (JHX87_06305).
3. 3-Deoxy-D-manno-octulosonate 8-phosphate <=> 3-Deoxy-D-manno-octulosonate. Reaction R03350.
4. 3-Deoxy-D-manno-octulosonate <=> CMP-3-deoxy-D-manno-octulosonate. CTP + 3-Deoxy-D-manno-octulosonate <=> Diphosphate + CMP-3-deoxy-D-manno-octulosonate (R03351, EC 2.7.7.38). Catalysed by 3-deoxy-manno-octulosonate cytidylyltransferase (CMP-KDO synthetase): JHX87_13015.

[Dissimilatory nitrate reduction, nitrate => ammonia (module M00530, partly present)]
1. Nitrate <=> Nitrite. Nitrite + Acceptor + H2O <=> Nitrate + Reduced acceptor (R00798, EC 1.7.99.-). Catalysed by nitrate reductase / nitrite oxidoreductase, alpha subunit: JHX87_00470; nitrate reductase / nitrite oxidoreductase, beta subunit: narH (JHX87_00465); nitrate reductase gamma subunit: narI (JHX87_00455). Alternatively: Nitrate + Hydroquinone <=> Nitrite + Quinone + H2O (R09497, EC 1.7.5.1). Catalysed by nitrate reductase / nitrite oxidoreductase, alpha subunit: JHX87_00470; nitrate reductase / nitrite oxidoreductase, beta subunit: narH; nitrate reductase gamma subunit: narI.
2. Nitrite <=> Ammonia. Reaction R00787 or R05712.

[Further reactions]
- trans-Hexadec-2-enoyl-CoA <=> (S)-3-Hydroxyhexadecanoyl-CoA. (S)-3-Hydroxyhexadecanoyl-CoA <=> trans-Hexadec-2-enoyl-CoA + H2O (R04738, EC 4.2.1.17). Catalysed by 3-hydroxyacyl-CoA dehydrogenase / enoyl-CoA hydratase / 3-hydroxybutyryl-CoA epimerase: JHX87_04835.
- (S)-3-Hydroxyhexadecanoyl-CoA <=> 3-Oxopalmitoyl-CoA. (S)-3-Hydroxyhexadecanoyl-CoA + NAD+ <=> 3-Oxopalmitoyl-CoA + NADH + H+ (R04737, EC 1.1.1.35). Catalysed by 3-hydroxyacyl-CoA dehydrogenase / enoyl-CoA hydratase / 3-hydroxybutyryl-CoA epimerase: JHX87_04835.
- trans-Tetradec-2-enoyl-CoA <=> (S)-3-Hydroxytetradecanoyl-CoA. (S)-3-Hydroxytetradecanoyl-CoA <=> trans-Tetradec-2-enoyl-CoA + H2O (R04740, EC 4.2.1.17). Catalysed by 3-hydroxyacyl-CoA dehydrogenase / enoyl-CoA hydratase / 3-hydroxybutyryl-CoA epimerase: JHX87_04835.
- (S)-3-Hydroxytetradecanoyl-CoA <=> 3-Oxotetradecanoyl-CoA. (S)-3-Hydroxytetradecanoyl-CoA + NAD+ <=> 3-Oxotetradecanoyl-CoA + NADH (R04739, EC 1.1.1.35). Catalysed by 3-hydroxyacyl-CoA dehydrogenase / enoyl-CoA hydratase / 3-hydroxybutyryl-CoA epimerase: JHX87_04835.
- 2-trans-Dodecenoyl-CoA <=> (S)-3-Hydroxydodecanoyl-CoA. (S)-3-Hydroxydodecanoyl-CoA <=> 2-trans-Dodecenoyl-CoA + H2O (R04170, EC 4.2.1.17). Catalysed by 3-hydroxyacyl-CoA dehydrogenase / enoyl-CoA hydratase / 3-hydroxybutyryl-CoA epimerase: JHX87_04835.
- (S)-3-Hydroxydodecanoyl-CoA <=> 3-Oxododecanoyl-CoA. (S)-3-Hydroxydodecanoyl-CoA + NAD+ <=> 3-Oxododecanoyl-CoA + NADH + H+ (R04741, EC 1.1.1.35). Catalysed by 3-hydroxyacyl-CoA dehydrogenase / enoyl-CoA hydratase / 3-hydroxybutyryl-CoA epimerase: JHX87_04835.
- trans-Dec-2-enoyl-CoA <=> (S)-Hydroxydecanoyl-CoA. (S)-Hydroxydecanoyl-CoA <=> trans-Dec-2-enoyl-CoA + H2O (R04744, EC 4.2.1.17). Catalysed by 3-hydroxyacyl-CoA dehydrogenase / enoyl-CoA hydratase / 3-hydroxybutyryl-CoA epimerase: JHX87_04835.
- trans-Oct-2-enoyl-CoA <=> (S)-3-Hydroxyoctanoyl-CoA. (S)-3-Hydroxyoctanoyl-CoA <=> trans-Oct-2-enoyl-CoA + H2O (R04746, EC 4.2.1.17). Catalysed by 3-hydroxyacyl-CoA dehydrogenase / enoyl-CoA hydratase / 3-hydroxybutyryl-CoA epimerase: JHX87_04835.
- (S)-3-Hydroxyoctanoyl-CoA <=> 3-Oxooctanoyl-CoA. (S)-3-Hydroxyoctanoyl-CoA + NAD+ <=> 3-Oxooctanoyl-CoA + NADH + H+ (R04745, EC 1.1.1.35). Catalysed by 3-hydroxyacyl-CoA dehydrogenase / enoyl-CoA hydratase / 3-hydroxybutyryl-CoA epimerase: JHX87_04835.
- Hexanoyl-CoA <=> trans-Hex-2-enoyl-CoA. Hexanoyl-CoA + FAD <=> trans-Hex-2-enoyl-CoA + FADH2 (R04751, EC 1.3.8.1). Catalysed by butyryl-CoA dehydrogenase: JHX87_06505.
- trans-Hex-2-enoyl-CoA <=> (S)-Hydroxyhexanoyl-CoA. (S)-Hydroxyhexanoyl-CoA <=> trans-Hex-2-enoyl-CoA + H2O (R04749, EC 4.2.1.17). Catalysed by 3-hydroxyacyl-CoA dehydrogenase / enoyl-CoA hydratase / 3-hydroxybutyryl-CoA epimerase: JHX87_04835.
- (S)-Hydroxyhexanoyl-CoA <=> 3-Oxohexanoyl-CoA. (S)-Hydroxyhexanoyl-CoA + NAD+ <=> 3-Oxohexanoyl-CoA + NADH + H+ (R04748, EC 1.1.1.35). Catalysed by 3-hydroxyacyl-CoA dehydrogenase / enoyl-CoA hydratase / 3-hydroxybutyryl-CoA epimerase: JHX87_04835.
- 3-Oxohexanoyl-CoA <=> Butanoyl-CoA + Acetyl-CoA. Acetyl-CoA + Butanoyl-CoA <=> CoA + 3-Oxohexanoyl-CoA (R01177, EC 2.3.1.9). Catalysed by acetyl-CoA C-acetyltransferase: JHX87_01050, JHX87_04830, JHX87_06510, JHX87_11415, JHX87_14275.
- Butanoyl-CoA <=> Crotonoyl-CoA. Butanoyl-CoA + FAD <=> FADH2 + Crotonoyl-CoA (R01175, EC 1.3.8.1). Catalysed by butyryl-CoA dehydrogenase: JHX87_06505.
- Crotonoyl-CoA <=> (S)-3-Hydroxybutanoyl-CoA. (S)-3-Hydroxybutanoyl-CoA <=> Crotonoyl-CoA + H2O (R03026, EC 4.2.1.17). Catalysed by 3-hydroxyacyl-CoA dehydrogenase / enoyl-CoA hydratase / 3-hydroxybutyryl-CoA epimerase: JHX87_04835.
- (S)-3-Hydroxybutanoyl-CoA <=> Acetoacetyl-CoA. (S)-3-Hydroxybutanoyl-CoA + NAD+ <=> Acetoacetyl-CoA + NADH + H+ (R01975, EC 1.1.1.35). Catalysed by 3-hydroxyacyl-CoA dehydrogenase / enoyl-CoA hydratase / 3-hydroxybutyryl-CoA epimerase: JHX87_04835.
- 3-Hydroxypropionyl-CoA <=> Propenoyl-CoA. 3-Hydroxypropionyl-CoA <=> Propenoyl-CoA + H2O (R03045, EC 4.2.1.17). Catalysed by 3-hydroxyacyl-CoA dehydrogenase / enoyl-CoA hydratase / 3-hydroxybutyryl-CoA epimerase: JHX87_04835.
- (3S)-Citramalyl-CoA <=> Acetyl-CoA + Pyruvate (R00237, EC 4.1.3.25). Catalysed by malyl-CoA/(S)-citramalyl-CoA lyase: JHX87_05090.
- 2-Hydroxymuconate semialdehyde <=> 2-Hydroxy-2,4-pentadienoate. 2-Hydroxy-2,4-pentadienoate + Formate <=> 2-Hydroxymuconate semialdehyde + H2O (R02604, EC 3.7.1.9). Catalysed by 2-hydroxymuconate-semialdehyde hydrolase: JHX87_04715.
- 2-Hydroxy-2,4-pentadienoate <=> 4-Hydroxy-2-oxopentanoate. 2-Hydroxy-2,4-pentadienoate + H2O <=> 4-Hydroxy-2-oxopentanoate (R02601, EC 4.2.1.80). Catalysed by 2-keto-4-pentenoate hydratase: JHX87_04705.
- 4-Hydroxy-2-oxopentanoate <=> Pyruvate + Acetaldehyde. Acetaldehyde + Pyruvate <=> 4-Hydroxy-2-oxopentanoate (R00750, EC 4.1.3.39). Catalysed by 4-hydroxy 2-oxovalerate aldolase: dmpG (JHX87_04695).
- Acetaldehyde <=> Acetyl-CoA. Acetaldehyde + CoA + NAD+ <=> Acetyl-CoA + NADH + H+ (R00228, EC 1.2.1.10). Catalysed by acetaldehyde dehydrogenase: JHX87_04700.
- 2-Hydroxy-5-methyl-cis,cis-muconic semialdehyde <=> 2-Hydroxy-cis-hex-2,4-dienoate. 2-Hydroxy-5-methyl-cis,cis-muconic semialdehyde + H2O <=> Formate + 2-Hydroxy-cis-hex-2,4-dienoate (R05865, EC 3.7.1.9). Catalysed by 2-hydroxymuconate-semialdehyde hydrolase: JHX87_04715.
- Pyruvate <=> Oxaloacetate. ATP + Pyruvate + HCO3- <=> ADP + Orthophosphate + Oxaloacetate (R00344, EC 6.4.1.1). Catalysed by pyruvate carboxylase: JHX87_06085.
- 2-Oxoglutarate <=> L-Glutamate. L-Glutamate + NADP+ + H2O <=> 2-Oxoglutarate + Ammonia + NADPH + H+ (R00248, EC 1.4.1.13). Catalysed by glutamate synthase (NADPH) large chain: gltB (JHX87_13715).
- 5'-Methylthioadenosine <=> S-Methyl-5-thio-D-ribose 1-phosphate. 5'-Methylthioadenosine + Orthophosphate <=> Adenine + S-Methyl-5-thio-D-ribose 1-phosphate (R01402, EC 2.4.2.28). Catalysed by purine-nucleoside/S-methyl-5'-thioadenosine phosphorylase / adenosine deaminase: pgeF.
- Cobalt-factor III <=> Cobalt-precorrin 4. S-Adenosyl-L-methionine + Cobalt-factor III + Reduced acceptor <=> S-Adenosyl-L-homocysteine + Cobalt-precorrin 4 + Acceptor (R11580, EC 2.1.1.272). Catalysed by precorrin-3B C17-methyltransferase / cobalt-factor III methyltransferase: cobJ.
- Cobalt-precorrin 4 <=> Cobalt-precorrin 5A. Cobalt-precorrin 4 + S-Adenosyl-L-methionine <=> Cobalt-precorrin 5A + S-Adenosyl-L-homocysteine (R05810, EC 2.1.1.271). Catalysed by precorrin-4/cobalt-precorrin-4 C11-methyltransferase: cobM.
- Cobalt-precorrin 5A <=> Cobalt-precorrin 5B. Cobalt-precorrin 5A + H2O <=> Cobalt-precorrin 5B + Acetaldehyde (R07772, EC 3.7.1.12). Catalysed by cobalt-precorrin 5A hydrolase: JHX87_03470.
